One subsystem of AGORA2 Acinetobacter baumannii AB 2008 23 07 01 7, a genome-scale metabolic model of Acinetobacter baumannii AB 2008 23 07 01 7, version 2.01: 13 reactions and 13 genes.

1. 3,4-Dihydroxy-2-butanone-4-phosphate synthase, EC 4.1.99.12
   D-ribulose 5-phosphate(2-) → 3,4-dihydroxy-2-butanone 4-phosphate + Formate + proton  (cytosol)
   Genes: 1221262.3."1683_6.peg or 1221262.3.3648_6".peg

2. riboflavin synthase, EC 2.5.1.9
   4-(1-D-Ribitylamino)-5-aminouracil + 3,4-dihydroxy-2-butanone 4-phosphate → 6,7-Dimethyl-8-(1-D-ribityl)lumazine + 2 Water + hydrogenphosphate  (cytosol)
   Genes: 1221262.3.3649_8.peg

3. riboflavin synthase, EC 2.5.1.9
   2 6,7-Dimethyl-8-(1-D-ribityl)lumazine → 4-(1-D-Ribitylamino)-5-aminouracil + Riboflavin  (cytosol)
   Genes: 1221262.3.320_10.peg

4. Riboflavin Kinase, EC 2.7.1.26
   ATP + Riboflavin → ADP + FMN + proton  (cytosol)
   Genes: 1221262.3.843_17_19.peg

5. FMN Adenylyltransferase, EC 2.7.7.2
   ATP + FMN + proton → Flavin adenine dinucleotide oxidized + Diphosphate  (cytosol)
   Genes: 1221262.3.843_17_19.peg

6. FMN reductase, EC 1.5.1.29
   FMN + proton + Nicotinamide adenine dinucleotide - reduced → Reduced FMN + Nicotinamide adenine dinucleotide  (cytosol)
   Genes: Acinetobacter_baumannii_AB_2008_23_07_01_7__.RAST.CDS.158

7. diaminohydroxyphosphoribosylaminopryrimidine deaminase (25drapp), EC 3.5.4.26
   2,5-Diamino-6-(ribosylamino)-4-(3H)-pyrimidinone 5-phosphate + Water + proton → 5-Amino-6-(5-phosphoribosylamino)uracil + Ammonium  (cytosol)
   Genes: 1221262.3.318_2_5.peg

8. 5-amino-6-(5-phosphoribosylamino)uracil reductase, EC 1.1.1.193
   5-Amino-6-(5-phosphoribosylamino)uracil + proton + Nicotinamide adenine dinucleotide phosphate - reduced → 5-Amino-6-(5-phosphoribitylamino)uracil + Nicotinamide adenine dinucleotide phosphate  (cytosol)
   Genes: 1221262.3.318_2_5.peg

9. pyrimidine phosphatase, EC 3.1.3.-
   5-Amino-6-(5-phosphoribitylamino)uracil + Water → 4-(1-D-Ribitylamino)-5-aminouracil + hydrogenphosphate  (cytosol)

10. GTP cyclohydrolase II, EC 3.5.4.25
   GTP + 3 Water → 2,5-Diamino-6-hydroxy-4-(5-phosphoribosylamino)-pyrimidine + Formate + 2 proton + Diphosphate  (cytosol)
   Genes: 1221262.3."3648_6.peg or 1221262.3.88".peg

11. diaminohydroxyphosphoribosylaminopyrimidine deaminase, EC 3.5.4.26
   2,5-Diamino-6-hydroxy-4-(5-phosphoribosylamino)-pyrimidine + Water + proton → 5-Amino-6-(5-phosphoribosylamino)uracil + Ammonium  (cytosol)
   Genes: Acinetobacter_baumannii_AB_2008_23_07_01_7__.RAST.CDS.3596 and Acinetobacter_baumannii_AB_2008_23_07_01_7__.RAST.CDS.3596

12. GTP diphosphokinase, EC 2.7.6.5
   ATP + GTP → AMP + Guanosine 3-diphosphate 5-triphosphate + proton  (cytosol)
   Genes: Acinetobacter_baumannii_AB_2008_23_07_01_7__.RAST.CDS.1636 or Acinetobacter_baumannii_AB_2008_23_07_01_7__.RAST.CDS.27

13. 5-Nucleotidase (dTMP), EC 3.1.3.35, 3.1.3.5, 3.1.3.89
   Water + NMN → hydrogenphosphate + N-Ribosylnicotinamide  (cytosol)
   Genes: Acinetobacter_baumannii_AB_2008_23_07_01_7__.RAST.CDS.2926

Genes: 1221262.3.318_2_5.peg, 1221262.3."1683_6.peg, 1221262.3.3648_6".peg, Acinetobacter_baumannii_AB_2008_23_07_01_7__.RAST.CDS.3596, 1221262.3.843_17_19.peg, Acinetobacter_baumannii_AB_2008_23_07_01_7__.RAST.CDS.158, 1221262.3."3648_6.peg, 1221262.3.88".peg, Acinetobacter_baumannii_AB_2008_23_07_01_7__.RAST.CDS.1636, Acinetobacter_baumannii_AB_2008_23_07_01_7__.RAST.CDS.27, Acinetobacter_baumannii_AB_2008_23_07_01_7__.RAST.CDS.2926, 1221262.3.3649_8.peg, 1221262.3.320_10.peg

Subsystem: Vitamin B2 metabolism